Cell Envelope Biosynthesis in an organism or community that the file does not name
Subsystem of bin64.mdl (vicru93/Community-scale-metabolic-modelling-in-AD), a genome-scale metabolic model of an organism or community that the file does not name. It holds 7 reactions and 5 genes.
The model file names no subsystems; reactions are grouped by the subsystem or pathway that their identifiers have in BiGG, VMH, KEGG or MetaCyc, so a group may be only a fragment of its pathway.

1. acyl-[acyl-carrier-protein] synthetase  (n-C16:1) (rxn08017_c0), EC 6.2.1.20
   ATP + ACP + hexadecenoate → PPi + AMP + 2 H+ + Hexadecenoyl-ACP  (cytosol)
   Genes: bin64.fa_assembly.RAST.CDS.659_mRNA and bin64.fa_assembly.RAST.CDS.659
   MetaNetX MNXR135718

2. 3-hydroxyacyl-[acyl-carrier-protein] dehydratase (n-C12:1) (rxn07976_c0), EC 4.2.1.61
   (R)-3-hydroxy-cis-dodec-5-enoyl-[acyl-carrier protein] ⇌ H2O + trans-3-cis-5-dodecenoyl-[acyl-carrier protein]  (cytosol)
   Genes: bin64.fa_assembly.RAST.CDS.1288 and bin64.fa_assembly.RAST.CDS.1288_mRNA
   MetaNetX MNXR94878

3. laurate-[acyl-carrier-protein] ligase (rxn08020_c0), EC 6.2.1.20
   ATP + ddca + ACP → PPi + AMP + H+ + Dodecanoyl-ACP  (cytosol)
   Genes: bin64.fa_assembly.RAST.CDS.659_mRNA and bin64.fa_assembly.RAST.CDS.659
   MetaNetX MNXR117984

4. 3-hydroxyacyl-[acyl-carrier-protein] dehydratase (n-C18:0) (rxn07979_c0), EC 4.2.1.61
   R-3-Hydroxyoctadecanoyl-acyl-carrierprotein- ⇌ H2O + trans-octadec-2-enoyl-[acyl-carrier protein]  (cytosol)
   Genes: bin64.fa_assembly.RAST.CDS.1288 and bin64.fa_assembly.RAST.CDS.1288_mRNA

5. enoyl-[acyl-carrier-protein] reductase (NADH) (n-C18:0) (rxn08396_c0), EC 1.3.1.9
   NADH + H+ + trans-octadec-2-enoyl-[acyl-carrier protein] ⇌ NAD + Octadecanoyl-ACP  (cytosol)
   Genes: bin64.fa_assembly.RAST.CDS.656
   MetaNetX MNXR135785

6. acyl-[acyl-carrier-protein] synthetase  (n-C14:1) (rxn08015_c0), EC 6.2.1.20
   ATP + ACP + tetradecenoate → PPi + AMP + 2 H+ + Tetradecenoyl-ACP  (cytosol)
   Genes: bin64.fa_assembly.RAST.CDS.659_mRNA and bin64.fa_assembly.RAST.CDS.659
   MetaNetX MNXR135716

7. 3-hydroxyacyl-[acyl-carrier-protein] dehydratase (n-C14:1) (rxn07977_c0), EC 4.2.1.61
   (R)-3-hydroxy-cis-myristol-7-eoyl-[acyl-carrier protein] ⇌ H2O + trans-3-cis-7-myristoleoyl-[acyl-carrier protein]  (cytosol)
   Genes: bin64.fa_assembly.RAST.CDS.1288 and bin64.fa_assembly.RAST.CDS.1288_mRNA
   MetaNetX MNXR94880